# Porphyrin metabolism - Synechocystis sp. PCC 7338
KEGG pathway synh00860
Organism: Synechocystis sp. PCC 7338 (Prokaryotes > Bacteria > Cyanobacteriota > Synechocystis)
Projected from a reference pathway through KEGG orthologs, so not all of it need apply to this organism.
Only part of this genome's gene assignments is listed here.
Class: Metabolism > Metabolism of cofactors and vitamins

Heme biosynthesis, plants and bacteria, glutamate => heme (module M00121, complete in this genome):
(1) L-Glutamate => L-Glutamyl-tRNA(Glu). Reaction R05578.
(2) L-Glutamyl-tRNA(Glu) => (S)-4-Amino-5-oxopentanoate. L-Glutamyl-tRNA(Glu) + NADPH + H+ <=> (S)-4-Amino-5-oxopentanoate + tRNA(Glu) + NADP+ (R04109, EC 1.2.1.70). Catalysed by glutamyl-tRNA reductase: hemA (HTZ78_14245).
(3) (S)-4-Amino-5-oxopentanoate => 5-Aminolevulinate. 5-Aminolevulinate <=> (S)-4-Amino-5-oxopentanoate (R02272, EC 5.4.3.8). Catalysed by glutamate-1-semialdehyde 2,1-aminomutase: hemL (HTZ78_02900).
(4) 5-Aminolevulinate => Porphobilinogen. 2 5-Aminolevulinate <=> Porphobilinogen + 2 H2O (R00036, EC 4.2.1.24). Catalysed by porphobilinogen synthase: hemB (HTZ78_00420), hemB (HTZ78_12435).
(5) Porphobilinogen => Hydroxymethylbilane. 4 Porphobilinogen + H2O <=> Hydroxymethylbilane + 4 Ammonia (R00084, EC 2.5.1.61). Catalysed by hydroxymethylbilane synthase: hemC (HTZ78_14470).
(6) Hydroxymethylbilane => Uroporphyrinogen III. Hydroxymethylbilane <=> Uroporphyrinogen III + H2O (R03165, EC 4.2.1.75). Catalysed by uroporphyrinogen III methyltransferase / synthase: cobA (HTZ78_15345).
(7) Uroporphyrinogen III => Coproporphyrinogen III. Reaction R03197.
(8) Coproporphyrinogen III => Protoporphyrinogen IX. Coproporphyrinogen III + Oxygen <=> Protoporphyrinogen IX + 2 CO2 + 2 H2O (R03220, EC 1.3.3.3). Catalysed by coproporphyrinogen III oxidase: hemF (HTZ78_13635). Alternatively: Coproporphyrinogen III + 2 S-Adenosyl-L-methionine <=> Protoporphyrinogen IX + 2 CO2 + 2 L-Methionine + 2 5'-Deoxyadenosine (R06895, EC 1.3.98.3). Catalysed by oxygen-independent coproporphyrinogen III oxidase: hemN (HTZ78_15550).
(9) Protoporphyrinogen IX => Protoporphyrin. Protoporphyrinogen IX + 3 Acceptor <=> Protoporphyrin + 3 Reduced acceptor (R12605, EC 1.3.99.-). Catalysed by protoporphyrinogen IX oxidase: hemJ (HTZ78_00125).
(10) Protoporphyrin => Heme. Reaction R00310.

Cobalamin biosynthesis, anaerobic, uroporphyrinogen III => sirohydrochlorin => cobyrinate a,c-diamide (module M00924, partly present):
(1) Uroporphyrinogen III => Precorrin 2. 2 S-Adenosyl-L-methionine + Uroporphyrinogen III <=> 2 S-Adenosyl-L-homocysteine + Precorrin 2 (R03194, EC 2.1.1.107). Catalysed by uroporphyrin-III C-methyltransferase: cobA (HTZ78_16135); uroporphyrinogen III methyltransferase / synthase: cobA.
(2) Precorrin 2 => Sirohydrochlorin. Reaction R03947.
(3) Sirohydrochlorin => Cobalt-sirohydrochlorin. Reaction R05807.
(4) Cobalt-sirohydrochlorin => Cobalt-factor III. Reaction R05808.
(5) Cobalt-factor III => Cobalt-precorrin 4. S-Adenosyl-L-methionine + Cobalt-factor III + Reduced acceptor <=> S-Adenosyl-L-homocysteine + Cobalt-precorrin 4 + Acceptor (R11580, EC 2.1.1.272). Catalysed by cobalt-precorrin 5A hydrolase / cobalt-factor III methyltransferase / precorrin-3B C17-methyltransferase: cobJ (HTZ78_04055).
(6) Cobalt-precorrin 4 => Cobalt-precorrin 5A. Cobalt-precorrin 4 + S-Adenosyl-L-methionine <=> Cobalt-precorrin 5A + S-Adenosyl-L-homocysteine (R05810, EC 2.1.1.271). Catalysed by precorrin-4/cobalt-precorrin-4 C11-methyltransferase: cobM (HTZ78_04655).
(7) Cobalt-precorrin 5A => Cobalt-precorrin 5B. Cobalt-precorrin 5A + H2O <=> Cobalt-precorrin 5B + Acetaldehyde (R07772, EC 3.7.1.12). Catalysed by cobalt-precorrin 5A hydrolase / cobalt-factor III methyltransferase / precorrin-3B C17-methyltransferase: cobJ.
(8) Cobalt-precorrin 5B => Cobalt-precorrin 6. Cobalt-precorrin 5B + S-Adenosyl-L-methionine <=> Cobalt-precorrin 6 + S-Adenosyl-L-homocysteine (R07773, EC 2.1.1.195). Catalysed by cobalt-precorrin-5B (C1)-methyltransferase: cbiD (HTZ78_10585).
(9) Cobalt-precorrin 6 => Cobalt-dihydro-precorrin 6. Cobalt-precorrin 6 + NADH + H+ <=> Cobalt-dihydro-precorrin 6 + NAD+ (R05812, EC 1.3.1.106). Catalysed by precorrin-6A/cobalt-precorrin-6A reductase: cobK (HTZ78_04750).
(10) Cobalt-dihydro-precorrin 6 => Cobalt-precorrin 7. Cobalt-dihydro-precorrin 6 + S-Adenosyl-L-methionine <=> Cobalt-precorrin 7 + S-Adenosyl-L-homocysteine + CO2 (R07774, EC 2.1.1.196). Catalysed by precorrin-6B C5,15-methyltransferase / cobalt-precorrin-6B C5,C15-methyltransferase: cbiE (HTZ78_12050); cobalt-precorrin-6B (C15)-methyltransferase: cbiT (HTZ78_15145).
(11) Cobalt-precorrin 7 => Cobalt-precorrin 8. Cobalt-precorrin 7 + S-Adenosyl-L-methionine <=> Cobalt-precorrin 8 + S-Adenosyl-L-homocysteine (R07775, EC 2.1.1.289). Catalysed by precorrin-6B C5,15-methyltransferase / cobalt-precorrin-6B C5,C15-methyltransferase: cbiE.
(12) Cobalt-precorrin 8 => Cobyrinate. Reaction R05814.
(13) Cobyrinate => Cob(II)yrinate a,c diamide. Cobyrinate + 2 L-Glutamine + 2 ATP + 2 H2O <=> Cob(II)yrinate a,c diamide + 2 L-Glutamate + 2 ADP + 2 Orthophosphate (R05815, EC 6.3.5.11). Catalysed by cobyrinic acid a,c-diamide synthase: cobB (HTZ78_16905).

Cobalamin biosynthesis, cobyrinate a,c-diamide => cobalamin (module M00122, partly present):
(1) Cob(II)yrinate a,c diamide => Adenosyl cobyrinate a,c diamide. 2 ATP + 2 Cob(II)yrinate a,c diamide + [Reduced NADPH---hemoprotein reductase] <=> 2 Triphosphate + 2 Adenosyl cobyrinate a,c diamide + [Oxidized NADPH---hemoprotein reductase] (R12184, EC 2.5.1.17). Catalysed by cob(I)alamin adenosyltransferase: cobO (HTZ78_06625).
(2) Adenosyl cobyrinate a,c diamide => Adenosyl cobyrinate hexaamide. Adenosyl cobyrinate a,c diamide + 4 L-Glutamine + 4 ATP + 4 H2O <=> Adenosyl cobyrinate hexaamide + 4 L-Glutamate + 4 Orthophosphate + 4 ADP (R05225, EC 6.3.5.10). Catalysed by adenosylcobyric acid synthase: cobQ (HTZ78_13580).
(3) Adenosyl cobyrinate hexaamide => Adenosyl cobinamide. Reaction R07302.
(4) Adenosyl cobinamide => Adenosyl cobinamide phosphate. Adenosyl cobinamide + ATP <=> Adenosyl cobinamide phosphate + ADP (R05221, EC 2.7.1.156). Catalysed by adenosylcobinamide kinase / adenosylcobinamide-phosphate guanylyltransferase: cobU (HTZ78_07270). Alternatively: Adenosyl cobinamide + GTP <=> Adenosyl cobinamide phosphate + GDP (R06558, EC 2.7.1.156). Catalysed by adenosylcobinamide kinase / adenosylcobinamide-phosphate guanylyltransferase: cobU.
(5) Adenosyl cobinamide phosphate => Adenosine-GDP-cobinamide. Adenosyl cobinamide phosphate + GTP <=> Adenosine-GDP-cobinamide + Diphosphate (R05222, EC 2.7.7.62). Catalysed by adenosylcobinamide kinase / adenosylcobinamide-phosphate guanylyltransferase: cobU.
(6) New starting compound: Dimethylbenzimidazole => N1-(5-Phospho-alpha-D-ribosyl)-5,6-dimethylbenzimidazole. Reaction R04148.
(7) N1-(5-Phospho-alpha-D-ribosyl)-5,6-dimethylbenzimidazole => alpha-Ribazole. Reaction R04594.
(8) Adenosine-GDP-cobinamide + alpha-Ribazole => Cobamide coenzyme. Cobamide coenzyme + GMP <=> Adenosine-GDP-cobinamide + alpha-Ribazole (R05223, EC 2.7.8.26). Catalysed by adenosylcobinamide-GDP ribazoletransferase: HTZ78_16345.

Cobalamin biosynthesis, aerobic, uroporphyrinogen III => precorrin 2 => cobyrinate a,c-diamide (module M00925, partly present):
(1) Uroporphyrinogen III => Precorrin 2. Reaction R03194 (cobA), as in step 1 of module M00924.
(2) Precorrin 2 => Precorrin 3A. Reaction R03948.
(3) Precorrin 3A => Precorrin 3B. Reaction R05217.
(4) Precorrin 3B => Precorrin 4. S-Adenosyl-L-methionine + Precorrin 3B <=> S-Adenosyl-L-homocysteine + Precorrin 4 (R05180, EC 2.1.1.131). Catalysed by cobalt-precorrin 5A hydrolase / cobalt-factor III methyltransferase / precorrin-3B C17-methyltransferase: cobJ.
(5) Precorrin 4 => Precorrin 5. S-Adenosyl-L-methionine + Precorrin 4 <=> S-Adenosyl-L-homocysteine + Precorrin 5 (R05181, EC 2.1.1.133). Catalysed by precorrin-4/cobalt-precorrin-4 C11-methyltransferase: cobM.
(6) Precorrin 5 => Precorrin 6X. Reaction R05219.
(7) Precorrin 6X => Precorrin 6Y. Precorrin 6Y + NADP+ <=> Precorrin 6X + NADPH + H+ (R05150, EC 1.3.1.54). Catalysed by precorrin-6A/cobalt-precorrin-6A reductase: cobK.
(8) Precorrin 6Y => Precorrin 8X. 2 S-Adenosyl-L-methionine + Precorrin 6Y <=> 2 S-Adenosyl-L-homocysteine + Precorrin 8X + CO2 (R05149, EC 2.1.1.132). Catalysed by precorrin-6B C5,15-methyltransferase / cobalt-precorrin-6B C5,C15-methyltransferase: cbiE.
(9) Precorrin 8X => Hydrogenobyrinate. Reaction R05177.
(10) Hydrogenobyrinate => Hydrogenobyrinate a,c diamide. Hydrogenobyrinate + 2 L-Glutamine + 2 ATP + 2 H2O <=> Hydrogenobyrinate a,c diamide + 2 Orthophosphate + 2 L-Glutamate + 2 ADP (R05224, EC 6.3.5.9). Catalysed by cobyrinic acid a,c-diamide synthase: cobB.
(11) Hydrogenobyrinate a,c diamide => Cob(II)yrinate a,c diamide. Reaction R05227.

Further reactions:
Cob(I)yrinate a,c diamide => Adenosyl cobyrinate a,c diamide. Cob(I)yrinate a,c diamide + ATP <=> Adenosyl cobyrinate a,c diamide + Triphosphate (R05220, EC 2.5.1.17). Catalysed by cob(I)alamin adenosyltransferase: cobO.
Protoporphyrin => Magnesium protoporphyrin. ATP + Protoporphyrin + Magnesium cation + H2O <=> ADP + Orthophosphate + Magnesium protoporphyrin + 2 H+ (R03877, EC 6.6.1.1). Catalysed by magnesium chelatase subunit D: bchD (HTZ78_17275); magnesium chelatase subunit I: bchI (HTZ78_00570).
Magnesium protoporphyrin monomethyl ester => 13(1)-Hydroxy-magnesium-protoporphyrin IX 13-monomethyl ester. Magnesium protoporphyrin monomethyl ester + NADPH + H+ + Oxygen <=> 13(1)-Hydroxy-magnesium-protoporphyrin IX 13-monomethyl ester + NADP+ + H2O (R06265, EC 1.14.13.81). Catalysed by magnesium-protoporphyrin IX monomethyl ester (oxidative) cyclase: acsF (HTZ78_06370), acsF (HTZ78_15560).
13(1)-Hydroxy-magnesium-protoporphyrin IX 13-monomethyl ester => 13(1)-Oxo-magnesium-protoporphyrin IX 13-monomethyl ester. 13(1)-Hydroxy-magnesium-protoporphyrin IX 13-monomethyl ester + NADPH + H+ + Oxygen <=> 13(1)-Oxo-magnesium-protoporphyrin IX 13-monomethyl ester + NADP+ + 2 H2O (R06266, EC 1.14.13.81). Catalysed by magnesium-protoporphyrin IX monomethyl ester (oxidative) cyclase: acsF.
13(1)-Oxo-magnesium-protoporphyrin IX 13-monomethyl ester => Divinylprotochlorophyllide. 13(1)-Oxo-magnesium-protoporphyrin IX 13-monomethyl ester + NADPH + H+ + Oxygen <=> Divinylprotochlorophyllide + NADP+ + 2 H2O (R06267, EC 1.14.13.81). Catalysed by magnesium-protoporphyrin IX monomethyl ester (oxidative) cyclase: acsF.
Chlorophyllide => Chlorophyll a. Chlorophyllide + Phytyl diphosphate <=> Chlorophyll a + Diphosphate (R06284, EC 2.5.1.62). Catalysed by chlorophyll/bacteriochlorophyll a synthase: chlG (HTZ78_08300).
Bacteriochlorophyllide b => Geranylgeranyl bacteriochlorophyllide b. Bacteriochlorophyllide b + Geranylgeranyl diphosphate <=> Geranylgeranyl bacteriochlorophyllide b + Diphosphate (R11517, EC 2.5.1.133). Catalysed by chlorophyll/bacteriochlorophyll a synthase: chlG.
Geranylgeranyl bacteriochlorophyllide b => Bacteriochlorophyll b. Geranylgeranyl bacteriochlorophyllide b + 3 NADPH + 3 H+ <=> Bacteriochlorophyll b + 3 NADP+ (R11518, EC 1.3.1.111). Catalysed by geranylgeranyl diphosphate/geranylgeranyl-bacteriochlorophyllide a reductase: chlP (HTZ78_11470).
Bacteriochlorophyllide a => Geranylgeranyl bacteriochlorophyllide a. Geranylgeranyl diphosphate + Bacteriochlorophyllide a <=> Geranylgeranyl bacteriochlorophyllide a + Diphosphate (R11514, EC 2.5.1.133). Catalysed by chlorophyll/bacteriochlorophyll a synthase: chlG.
Geranylgeranyl bacteriochlorophyllide a => Bacteriochlorophyll a. Bacteriochlorophyll a + 3 NADP+ <=> Geranylgeranyl bacteriochlorophyllide a + 3 NADPH + 3 H+ (R11226, EC 1.3.1.111). Catalysed by geranylgeranyl diphosphate/geranylgeranyl-bacteriochlorophyllide a reductase: chlP.
Chlorophyllide b => Chlorophyll b. Chlorophyllide b + Phytyl diphosphate <=> Chlorophyll b + Diphosphate (R09067, EC 2.5.1.62). Catalysed by chlorophyll/bacteriochlorophyll a synthase: chlG.
Protochlorophyllide => Chlorophyllide. Chlorophyllide + Oxidized ferredoxin + 2 ADP + 2 Orthophosphate <=> Protochlorophyllide + Reduced ferredoxin + 2 ATP + 2 H2O (R06282, EC 1.3.7.7). Catalysed by light-independent protochlorophyllide reductase subunit N: bchN (HTZ78_06840); light-independent protochlorophyllide reductase subunit B: HTZ78_07725.
13(1)-Oxo-magnesium-protoporphyrin IX 13-monomethyl ester => Divinylprotochlorophyllide. 13(1)-Oxo-magnesium-protoporphyrin IX 13-monomethyl ester + S-Adenosyl-L-methionine <=> Divinylprotochlorophyllide + 5'-Deoxyadenosine + L-Methionine (R06270, EC 1.21.98.3). Catalysed by anaerobic magnesium-protoporphyrin IX monomethyl ester cyclase: bchE (HTZ78_10380).
13(1)-Hydroxy-magnesium-protoporphyrin IX 13-monomethyl ester => 13(1)-Oxo-magnesium-protoporphyrin IX 13-monomethyl ester. 13(1)-Hydroxy-magnesium-protoporphyrin IX 13-monomethyl ester + S-Adenosyl-L-methionine <=> 13(1)-Oxo-magnesium-protoporphyrin IX 13-monomethyl ester + 5'-Deoxyadenosine + L-Methionine (R06269, EC 1.21.98.3). Catalysed by anaerobic magnesium-protoporphyrin IX monomethyl ester cyclase: bchE.
Magnesium protoporphyrin monomethyl ester => 13(1)-Hydroxy-magnesium-protoporphyrin IX 13-monomethyl ester. Magnesium protoporphyrin monomethyl ester + S-Adenosyl-L-methionine + H2O <=> 13(1)-Hydroxy-magnesium-protoporphyrin IX 13-monomethyl ester + 5'-Deoxyadenosine + L-Methionine (R06268, EC 1.21.98.3). Catalysed by anaerobic magnesium-protoporphyrin IX monomethyl ester cyclase: bchE.
Fe2+ => Fe3+. Oxygen + 4 Fe2+ + 4 H+ <=> 4 Fe3+ + 2 H2O (R00078, EC 1.16.3.1). Catalysed by bacterioferritin: bfr (HTZ78_08710), bfr (HTZ78_10445).
Cob(I)alamin => Cobamide coenzyme. ATP + Cob(I)alamin <=> Triphosphate + Cobamide coenzyme (R01492, EC 2.5.1.17). Catalysed by cob(I)alamin adenosyltransferase: cobO.
Cobinamide => Adenosyl cobinamide. ATP + Cobinamide <=> Triphosphate + Adenosyl cobinamide (R07268, EC 2.5.1.17). Catalysed by cob(I)alamin adenosyltransferase: cobO.

Modules complete in this genome:
Heme biosynthesis, plants and bacteria, glutamate => heme (M00121)
